Anthocyanin biosynthesis in Lactobacillus gasseri
Subsystem of Lactobacillus gasseri strain 494_LGAS (Tjmoutinho/Lactobacillus), a genome-scale metabolic model of Lactobacillus gasseri. It holds 6 reactions and 1 gene.
The model file names no subsystems; reactions are grouped by the subsystem or pathway that their identifiers have in BiGG, VMH, KEGG or MetaCyc, so a group may be only a fragment of its pathway.

1. hydroxycinnamoyl-CoA:anthocyanidin 3,5-diglucoside 5-O-glucoside-6'''-O-hydroxycinnamoyltransferase (rxn07670_c), EC 2.3.1.153
   4-Coumaroyl-CoA + Pelargonin <=> CoA + Pelargonidin 3-O-beta-D-glucoside 5-O-(6-coumaroyl-beta-D-glucoside)  (cytosol)
   Genes: 1596__SBML_DOT!SBML_DOT__peg_._2053

2. hydroxycinnamoyl-CoA:anthocyanidin 3,5-diglucoside 5-O-glucoside-6'''-O-hydroxycinnamoyltransferase (rxn07721_c), EC 2.3.1.153
   Caffeoyl-CoA + Cyanin <=> CoA + Cyanidin 3-glucoside 5-caffeoylglucoside  (cytosol)
   Genes: 1596__SBML_DOT!SBML_DOT__peg_._2053

3. hydroxycinnamoyl-CoA:anthocyanidin 3,5-diglucoside 5-O-glucoside-6'''-O-hydroxycinnamoyltransferase (rxn07734_c), EC 2.3.1.153
   Caffeoyl-CoA + Delphin <=> CoA + Delphinidin 3-glucoside 5-caffoyl-glucoside  (cytosol)
   Genes: 1596__SBML_DOT!SBML_DOT__peg_._2053

4. hydroxycinnamoyl-CoA:anthocyanidin 3,5-diglucoside 5-O-glucoside-6'''-O-hydroxycinnamoyltransferase (rxn07673_c), EC 2.3.1.153
   4-Coumaroyl-CoA + Delphin <=> CoA + Delphinidin 3-O-beta-D-glucoside 5-O-(6-coumaroyl-beta-D-glucoside)  (cytosol)
   Genes: 1596__SBML_DOT!SBML_DOT__peg_._2053

5. hydroxycinnamoyl-CoA:anthocyanidin 3,5-diglucoside 5-O-glucoside-6'''-O-hydroxycinnamoyltransferase (rxn07720_c), EC 2.3.1.153
   Caffeoyl-CoA + Pelargonin <=> CoA + Pelargonidin 3-glucoside 5-caffeoylglucoside  (cytosol)
   Genes: 1596__SBML_DOT!SBML_DOT__peg_._2053

6. hydroxycinnamoyl-CoA:anthocyanidin 3,5-diglucoside 5-O-glucoside-6'''-O-hydroxycinnamoyltransferase (rxn07672_c), EC 2.3.1.153
   4-Coumaroyl-CoA + Cyanin <=> CoA + Cyanidin 3-O-beta-D-glucoside 5-O-(6-coumaroyl-beta-D-glucoside)  (cytosol)
   Genes: 1596__SBML_DOT!SBML_DOT__peg_._2053